Tyrosine metabolism in Streptococcus agalactiae CCUG 49086
Subsystem of AGORA2 Streptococcus agalactiae CCUG 49086, a genome-scale metabolic model of Streptococcus agalactiae CCUG 49086, version 2.01. It holds 3 reactions and 8 genes.

1. 3, 4-Dihydroxyphenylethyleneglycol:NAD+ Oxidoreductase, EC 1.1.1.1
   3,4-Dihydroxymandelaldehyde + H+ + NADH <-> 3,4-Dihydroxyphenylethyleneglycol + NAD+  (cytosol)
   Genes: SAG0078_RS116325 or SAG0078_RS116330 or QOR44_RS07990 [WP_001200719.1]

2. ATP:[protein]-L-tyrosine O-phosphotransferase (receptor-type)
   ATP + H+ + Protein tyrosine <-> Protein Tyrosine Phosphate + ADP  (cytosol)
   Genes: WP_017646290.1 or WP_000728122.1 or WP_000162290.1

3. Tyrosine Transaminase, EC 2.6.1.1, 2.6.1.5, 2.6.1.57, 2.6.1.9
   2-Oxoglutarate + L-tyrosine <-> 3-(4-hydroxyphenyl)pyruvate + L-glutamate  (cytosol)
   Genes: 1105270.3.1054_18.peg or 1105270.3.176_21.peg

Genes: SAG0078_RS116325, SAG0078_RS116330, QOR44_RS07990, WP_017646290.1, WP_000728122.1, WP_000162290.1, 1105270.3.1054_18.peg, 1105270.3.176_21.peg